Glycolysis / Gluconeogenesis in Acidithiobacillus caldus
Subsystem of Acidithiobacillus_caldus_AC_TK_SEED_model (wupeng1998/Acidithiobacillus-Ameehan), a genome-scale metabolic model of Acidithiobacillus caldus. It holds 16 reactions and 22 genes.
The model file names no subsystems; reactions are grouped by the subsystem or pathway that their identifiers have in BiGG, VMH, KEGG or MetaCyc, so a group may be only a fragment of its pathway.

reaction | equation | compartment | EC | gene rule | PMID
rxn00519_c0: ITP oxaloacetate carboxy lyase adding ITP phosphoenolpyruvate forming | Oxaloacetate + ITP <=> CO2 + Phosphoenolpyruvate + IDP | cytosol_0 | 4.1.1.32 | fig|6666666.949552.peg.374 | -
rxn00148_c0: ATP pyruvate 2 O phosphotransferase | ATP + Pyruvate <=> ADP + Phosphoenolpyruvate + H+ | cytosol_0 | 2.7.1.40 | fig|6666666.949552.peg.2707 or fig|6666666.949552.peg.2626 or fig|6666666.949552.peg.1126 | -
rxn00459_c0: 2 phospho D glycerate hydro lyase phosphoenolpyruvate forming | 2-Phospho-D-glycerate <=> H2O + Phosphoenolpyruvate | cytosol_0 | 4.2.1.11 | fig|6666666.949552.peg.2589 or fig|6666666.949552.peg.2478 or fig|6666666.949552.peg.2627 or fig|6666666.949552.peg.2708 | -
rxn00781_c0: D-Glyceraldehyde-3-phosphate:NAD+ oxidoreductase(phosphorylating) | NAD + Phosphate + Glyceraldehyde3-phosphate <=> NADH + H+ + 1,3-Bisphospho-D-glycerate | cytosol_0 | 1.2.1.12, 1.2.1.59 | fig|6666666.949552.peg.1124 | -
rxn01100_c0: ATP:3-phospho-D-glycerate 1-phosphotransferase | ATP + 3-Phosphoglycerate <=> ADP + 1,3-Bisphospho-D-glycerate | cytosol_0 | 2.7.2.3 | fig|6666666.949552.peg.1125 | -
rxn01216_c0: 3 phospho D glycerate 1 2 phosphomutase | H+ + 1,3-Bisphospho-D-glycerate <=> DPG | cytosol_0 | 5.4.2.1, 5.4.2.4 | fig|6666666.949552.peg.57 | -
rxn00305_c0: GTP oxaloacetate carboxy lyase adding GTPphosphoenolpyruvate forming | Oxaloacetate + GTP => CO2 + GDP + Phosphoenolpyruvate | cytosol_0 | 4.1.1.32 | fig|6666666.949552.peg.374 | -
rxn00747_c0: D glyceraldehyde 3 phosphate aldose ketose isomerase | Glyceraldehyde3-phosphate <=> Glycerone-phosphate | cytosol_0 | 5.3.1.1 | fig|6666666.949552.peg.470 | -
rxn01871_c0: acetyl-CoA:enzyme N6-(dihydrolipoyl)lysine S-acetyltransferase | Acetyl-CoA + Dihydrolipoamide <=> CoA + S-Acetyldihydrolipoamide | cytosol_0 | 2.3.1.12 | fig|6666666.949552.peg.2183 or fig|6666666.949552.peg.739 | -
rxn01106_c0: 2-Phospho-D-glycerate 2,3-phosphomutase | 2-Phospho-D-glycerate <=> 3-Phosphoglycerate | cytosol_0 | 5.4.2.1, 5.4.2.11, 5.4.2.12 | fig|6666666.949552.peg.2179 or fig|6666666.949552.peg.1244 | -
rxn00543_c0: Ethanol:NAD+ oxidoreductase | NAD + Ethanol <=> NADH + H+ + Acetaldehyde | cytosol_0 | 1.1.1.1, 1.1.1.71 | fig|6666666.949552.peg.2592 or fig|6666666.949552.peg.2592 | -
rxn00506_c0: Acetaldehyde:NAD+ oxidoreductase | H2O + NAD + Acetaldehyde => NADH + Acetate + 2 H+ | cytosol_0 | 1.2.1.3, 1.2.1.5 | fig|6666666.949552.peg.598 | -
rxn00011_c0: pyruvate thiamin diphosphate acetaldehydetransferase decarboxylating | Pyruvate + TPP + H+ => CO2 + 2-Hydroxyethyl-ThPP | cytosol_0 | 1.2.4.1, 2.2.1.6, 4.1.1.1 | fig|6666666.949552.peg.1897 and fig|6666666.949552.peg.1896 | -
rxn00704_c0: alpha-D-Glucose 1-phosphate 1,6-phosphomutase | Glucose-1-phosphate <=> D-glucose-6-phosphate | cytosol_0 | 5.4.2.2, 5.4.2.5 | fig|6666666.949552.peg.1316 | -
rxn01977_c0: alpha-D-Glucose 6-phosphate ketol-isomerase | D-glucose-6-phosphate <=> beta-D-Glucose 6-phosphate | cytosol_0 | 5.1.3.15, 5.3.1.9 | fig|6666666.949552.peg.1192 | -
rxn02380_c0: beta-D-Glucose 6-phosphate ketol-isomerase | beta-D-Glucose 6-phosphate <=> D-fructose-6-phosphate | cytosol_0 | 5.3.1.9 | fig|6666666.949552.peg.1192 | -